Pathway: Degradation of aromatic compounds - Paraurantiacibacter namhicola
KEGG pathway anh01220
Organism: Paraurantiacibacter namhicola (Prokaryotes > Bacteria > Alphaproteobacteria > Paraurantiacibacter)
Genes are placed on KEGG's reference pathway by orthology. The organism may not use every step.
Class: Pathway map

[Reactions]
  2-Hydroxy-2,4-pentadienoate => 4-Hydroxy-2-oxopentanoate. 2-Hydroxy-2,4-pentadienoate + H2O <=> 4-Hydroxy-2-oxopentanoate (R02601, EC 4.2.1.80). Catalysed by 2-keto-4-pentenoate hydratase: A6F65_01023, mhpD (A6F65_02137).
  trans-Cinnamate => cis-3-(3-Carboxyethenyl)-3,5-cyclohexadiene-1,2-diol. trans-Cinnamate + Oxygen + NADH + H+ <=> cis-3-(3-Carboxyethenyl)-3,5-cyclohexadiene-1,2-diol + NAD+ (R06783, EC 1.14.12.19). Catalysed by 3-phenylpropionate/trans-cinnamate dioxygenase ferredoxin reductase component: fdr (A6F65_00548).
  4-Methylbenzyl alcohol => p-Tolualdehyde. 4-Methylbenzyl alcohol + NAD+ <=> p-Tolualdehyde + NADH + H+ (R05282, EC 1.1.1.90). Catalysed by aryl-alcohol dehydrogenase: xylB (A6F65_02179).
  2-Methylbenzyl alcohol => 2-Methylbenzaldehyde. 2-Methylbenzyl alcohol + NAD+ <=> 2-Methylbenzaldehyde + NADH + H+ (R05348, EC 1.1.1.90). Catalysed by aryl-alcohol dehydrogenase: xylB.
  3-Methylbenzyl alcohol => 3-Methylbenzaldehyde. 3-Methylbenzyl alcohol + NAD+ <=> 3-Methylbenzaldehyde + NADH + H+ (R05347, EC 1.1.1.90). Catalysed by aryl-alcohol dehydrogenase: xylB.
  Benzyl alcohol => Benzaldehyde. Benzyl alcohol + NAD+ <=> Benzaldehyde + NADH + H+ (R01763, EC 1.1.1.90). Catalysed by aryl-alcohol dehydrogenase: xylB.
  Phenylpropanoate => cis-3-(Carboxy-ethyl)-3,5-cyclo-hexadiene-1,2-diol. Phenylpropanoate + Oxygen + NADH + H+ <=> cis-3-(Carboxy-ethyl)-3,5-cyclo-hexadiene-1,2-diol + NAD+ (R06782, EC 1.14.12.19). Catalysed by 3-phenylpropionate/trans-cinnamate dioxygenase ferredoxin reductase component: fdr.
  1-Hydroxymethylnaphthalene => 1-Naphthaldehyde. 1-Hydroxymethylnaphthalene + NAD+ <=> 1-Naphthaldehyde + NADH + H+ (R06917, EC 1.1.1.1). Catalysed by S-(hydroxymethyl)glutathione dehydrogenase / alcohol dehydrogenase: flhA (A6F65_00758).
  (2-Naphthyl)methanol => 2-Naphthaldehyde. (2-Naphthyl)methanol + NAD+ <=> 2-Naphthaldehyde + NADH + H+ (R06927, EC 1.1.1.1). Catalysed by S-(hydroxymethyl)glutathione dehydrogenase / alcohol dehydrogenase: flhA.
